46256.0 (lanl/friendlyNets): ubiquinol-8 biosynthesis (eukaryotic)
Organism: Weissella hellenica
3 reactions.
The model file names no subsystems; reactions are grouped by the subsystem or pathway that their identifiers have in BiGG, VMH, KEGG or MetaCyc, so a group may be only a fragment of its pathway.

- NADPH + O2 + H+ + 3-Octaprenyl-4-hydroxybenzoate → 3,4-dihydroxy-5-all-trans-octaprenylbenzoate + H2O + NADP in the cytosol. RXN-9277 (EC 1.14.13.-), no gene assigned.
- S-Adenosyl-L-methionine + 3,4-dihydroxy-5-all-trans-octaprenylbenzoate → S-Adenosyl-homocysteine + H+ + 3-(3,7,11,15,19,23-octamethyltetracosa-2,6,10,14,18,22-hexaenyl) -4-hydroxy-5-methoxy-benzoic acid in the cytosol. 3-octaprenyl-4,5-dihydroxybenzoate methyltransferase (EC 2.1.1.114), no gene assigned.
- 3-(3,7,11,15,19,23-octamethyltetracosa-2,6,10,14,18,22-hexaenyl) -4-hydroxy-5-methoxy-benzoic acid + H+ → CO2 + 2-Octaprenyl-6-methoxyphenol in the cytosol. RXN-9283 (EC 4.1.1.-), no gene assigned.